One subsystem of AGORA2 Bacillus mycoides CER074, a genome-scale metabolic model of Bacillus mycoides CER074, version 2.01: 13 reactions and 15 genes.

reaction | equation | compartment | EC | gene rule | PMID
3,4-Dihydroxy-2-butanone-4-phosphate synthase | D-ribulose 5-phosphate(2-) -> 3,4-dihydroxy-2-butanone 4-phosphate + Formate + H+ | cytosol | 4.1.99.12 | 1053199.3.1449_6.peg | -
riboflavin synthase | 4-(1-D-Ribitylamino)-5-aminouracil + 3,4-dihydroxy-2-butanone 4-phosphate -> 6,7-Dimethyl-8-(1-D-ribityl)lumazine + 2 H2O + phosphate | cytosol | 2.5.1.9 | 1053199.3.1448_8.peg | -
riboflavin synthase | 2 6,7-Dimethyl-8-(1-D-ribityl)lumazine -> 4-(1-D-Ribitylamino)-5-aminouracil + Riboflavin | cytosol | 2.5.1.9 | 1053199.3.1450_10.peg | -
Riboflavin Kinase | ATP + Riboflavin -> ADP + FMN + H+ | cytosol | 2.7.1.26 | 1053199.3.1759_17_19.peg | -
FMN Adenylyltransferase | ATP + FMN + H+ -> FAD + Diphosphate | cytosol | 2.7.7.2 | 1053199.3.1759_17_19.peg | -
diaminohydroxyphosphoribosylaminopryrimidine deaminase (25drapp) | 2,5-Diamino-6-(ribosylamino)-4-(3H)-pyrimidinone 5-phosphate + H2O + H+ -> 5-Amino-6-(5-phosphoribosylamino)uracil + Ammonium | cytosol | 3.5.4.26 | 1053199.3.1451_2_5.peg | -
5-amino-6-(5-phosphoribosylamino)uracil reductase | 5-Amino-6-(5-phosphoribosylamino)uracil + H+ + NADPH -> 5-Amino-6-(5-phosphoribitylamino)uracil + NADP+ | cytosol | 1.1.1.193 | 1053199.3.1451_2_5.peg | -
pyrimidine phosphatase | 5-Amino-6-(5-phosphoribitylamino)uracil + H2O -> 4-(1-D-Ribitylamino)-5-aminouracil + phosphate | cytosol | 3.1.3.- | - | -
Ferroxidase | 4 Fe2+ + 4 H+ + O2 -> 4 Fe3+ + 2 H2O | cytosol | 1.16.3.1 | IEY_RS17560 or IEY_RS02475 | -
GTP cyclohydrolase II | GTP + 3 H2O -> 2,5-Diamino-6-hydroxy-4-(5-phosphoribosylamino)-pyrimidine + Formate + 2 H+ + Diphosphate | cytosol | 3.5.4.25 | 1053199.3.1449_6.peg | -
diaminohydroxyphosphoribosylaminopyrimidine deaminase | 2,5-Diamino-6-hydroxy-4-(5-phosphoribosylamino)-pyrimidine + H2O + H+ -> 5-Amino-6-(5-phosphoribosylamino)uracil + Ammonium | cytosol | 3.5.4.26 | IEY_RS07160 and IEY_RS07160 | -
GTP diphosphokinase | ATP + GTP -> AMP + Guanosine 3-diphosphate 5-triphosphate + H+ | cytosol | 2.7.6.5 | IEY_RS05700 or (IEY_RS06000 or WP_002125951.1 or WP_002015229.1 or WP_002015304.1 or IEY_RS21355) | -
5-Nucleotidase (dTMP) | H2O + NMN -> phosphate + N-Ribosylnicotinamide | cytosol | 3.1.3.35, 3.1.3.5, 3.1.3.89 | IEY_RS07210 | -

Genes: 1053199.3.1451_2_5.peg, 1053199.3.1449_6.peg, IEY_RS07160, IEY_RS17560, IEY_RS02475, 1053199.3.1759_17_19.peg, IEY_RS05700, IEY_RS06000, WP_002125951.1, WP_002015229.1, WP_002015304.1, IEY_RS21355, IEY_RS07210, 1053199.3.1448_8.peg, 1053199.3.1450_10.peg

Subsystem: Vitamin B2 metabolism